# De Novo Triacylglycerol Biosynthesis TG(16:0/22:1(13Z)/22:1(13Z)) (SMP0074186, PW075202)

Organism: Bos taurus
Category: Metabolic

## Description
A triglyceride (TG, triacylglycerol, TAG, or triacylglyceride) is an ester derived from glycerol and three fatty acids. Triglycerides are the main constituents of body fat in humans and other animals, as well as vegetable fat. They are also present in the blood to enable the bidirectional transference of adipose fat and blood glucose from the liver, and are a major component of human skin oils (Wikipedia). De novo biosynthesis of triglycerides is also known as the phosphatidic acid pathway, and it is mainly associated with the liver and adipose tissue. All membrane-localized enzymes are coloured dark green in the image. First, dihydroxyacetone phosphate (or glycerone phosphate) from glycolysis is used by the cytosolic enzyme glycerol-3-phosphate dehydrogenase [NAD(+)] to synthesize sn-glycerol 3-phosphate. Second, the mitochondrial outer membrane enzyme glycerol-3-phosphate acyltransferase esterifies an acyl-group to the sn-1 position of sn-glycerol 3-phosphate to form 1-acyl-sn-glycerol 3-phosphate (lysophosphatidic acid or LPA). The next three steps are localized to the endoplasmic reticulum membrane. The enzyme 1-acyl-sn-glycerol-3-phosphate acyltransferase converts LPA into phosphatidic acid (1,2-diacyl-sn-glycerol 3-phosphate) by esterifying an acyl-group to the sn-2 position of the glycerol backbone. Next, magnesium-dependent phosphatidate phosphatase catalyzes the conversion of phosphatidic acid into diacylglycerol. Last, the enzyme diacylglycerol O-acyltransferase synthesizes triacylglycerol from diacylglycerol and a fatty acyl-CoA.

## Steps
1. NADH + Dihydroxyacetone phosphate + Hydrogen Ion => NAD + Glycerol 3-phosphate; enzyme: Glycerol-3-phosphate dehydrogenase [NAD(+)], cytoplasmic (GPD1)
2. Palmityl-CoA + Glycerol 3-phosphate => Coenzyme A + LPA(16:0/0:0); enzyme: Dihydroxyacetone phosphate acyltransferase (GNPAT)
3. Transport: LPA(16:0/0:0) [Mitochondrial Outer Membrane] => LPA(16:0/0:0) [Endoplasmic Reticulum Membrane]
4. LPA(16:0/0:0) + Erucoyl-CoA => Coenzyme A + PA(16:0/22:1(13Z)); enzyme: 1-acyl-sn-glycerol-3-phosphate acyltransferase alpha (AGPAT1)
5. Water + PA(16:0/22:1(13Z)) => DG(16:0/22:1(13Z)/0:0) + Phosphate; enzyme: Lipin 1 (LPIN1)
6. DG(16:0/22:1(13Z)/0:0) + Erucoyl-CoA => Coenzyme A + TG(16:0/22:1(13Z)/22:1(13Z)); enzyme: Diacylglycerol O-acyltransferase 1 (DGAT1)

## Linked pathways
Glycolysis via Dihydroxyacetone phosphate

## Proteins
Glycerol-3-phosphate dehydrogenase [NAD(+)], cytoplasmic (GPD1, Q5EA88); Dihydroxyacetone phosphate acyltransferase (GNPAT, A4IF87); Lipin 1 (LPIN1, E1BPE8); Diacylglycerol O-acyltransferase 1 (DGAT1, Q8MK44); 1-acyl-sn-glycerol-3-phosphate acyltransferase alpha (AGPAT1, Q95JH2)

## Metabolites
Coenzyme A; DG(16:0/22:1(13Z)/0:0); Dihydroxyacetone phosphate; Erucoyl-CoA; Glycerol 3-phosphate; Hydrogen Ion; LPA(16:0/0:0); NAD; NADH; PA(16:0/22:1(13Z)); Palmityl-CoA; Phosphate; TG(16:0/22:1(13Z)/22:1(13Z)); Water